# De Novo Triacylglycerol Biosynthesis TG(20:0/18:0/i-19:0) (SMP0033743, PW034645)

Organism: Homo sapiens
Category: Metabolite Pathway / Metabolic

## Summary
A triglyceride (TG, triacylglycerol, TAG, or triacylglyceride) is an ester derived from glycerol and three fatty acids. Triglycerides are the main constituents of body fat in humans and other animals, as well as vegetable fat. They are also present in the blood to enable the bidirectional transference of adipose fat and blood glucose from the liver, and are a major component of human skin oils. (Wikipedia) De novo biosynthesis of triglycerides is also known as the phosphatidic acid pathway, and it is mainly associated with the liver and adipose tissue. All membrane-localized enzymes are coloured dark green in the image. First, dihydroxyacetone phosphate (or glycerone phosphate) from glycolysis is used by the cytosolic enzyme glycerol-3-phosphate dehydrogenase [NAD(+)] to synthesize sn-glycerol 3-phosphate. Second, the mitochondrial outer membrane enzyme glycerol-3-phosphate acyltransferase esterifies an acyl-group to the sn-1 position of sn-glycerol 3-phosphate to form 1-acyl-sn-glycerol 3-phosphate (lysophosphatidic acid or LPA). The next three steps are localized to the endoplasmic reticulum membrane. The enzyme 1-acyl-sn-glycerol-3-phosphate acyltransferase converts LPA into phosphatidic acid (1,2-diacyl-sn-glycerol 3-phosphate) by esterifying an acyl-group to the sn-2 position of the glycerol backbone. Next, magnesium-dependent phosphatidate phosphatase catalyzes the conversion of phosphatidic acid into diacylglycerol. Last, the enzyme diacylglycerol O-acyltransferase synthesizes triacylglycerol from diacylglycerol and a fatty acyl-CoA.

## Proteins
Glycerol-3-phosphate acyltransferase 1, mitochondrial (GPAM, Q9HCL2); Glycerol-3-phosphate dehydrogenase [NAD(+)], cytoplasmic (GPD1, P21695); 1-acyl-sn-glycerol-3-phosphate acyltransferase alpha (AGPAT1, Q99943); Diacylglycerol O-acyltransferase 1 (DGAT1, O75907); Phosphatidate phosphatase LPIN1 (LPIN1, Q14693)

## Metabolites
Coenzyme A; DG(20:0/18:0/0:0); Dihydroxyacetone phosphate; Eicosanoyl-CoA; Glycerol 3-phosphate; Hydrogen Ion; Isononadecanoyl-CoA; LPA(20:0/0:0); NAD; NADH; PA(20:0/18:0); Phosphate; Stearoyl-CoA; TG(20:0/18:0/i-19:0); Water

## Reactions and transport
1. NADH + Dihydroxyacetone phosphate + Hydrogen Ion => NAD + Glycerol 3-phosphate; enzyme: Glycerol-3-phosphate dehydrogenase [NAD(+)], cytoplasmic (GPD1)
2. Eicosanoyl-CoA + Glycerol 3-phosphate => Coenzyme A + LPA(20:0/0:0); enzyme: Glycerol-3-phosphate acyltransferase 1, mitochondrial (GPAM)
3. LPA(20:0/0:0) + Stearoyl-CoA => Coenzyme A + PA(20:0/18:0); enzyme: 1-acyl-sn-glycerol-3-phosphate acyltransferase alpha (AGPAT1)
4. Water + PA(20:0/18:0) => DG(20:0/18:0/0:0) + Phosphate; enzyme: Phosphatidate phosphatase LPIN1 (LPIN1)
5. DG(20:0/18:0/0:0) + Isononadecanoyl-CoA => Coenzyme A + TG(20:0/18:0/i-19:0); enzyme: Diacylglycerol O-acyltransferase 1 (DGAT1)

## Linked pathways
Glycolysis via Dihydroxyacetone phosphate

## References
PMID 18238778, PMID 21873652, PMID 16214399, PMID 8944226, PMID 24549054, PMID 7772607, PMID 14702039, PMID 17974005